Folate metabolism in Actinomyces meyeri DSM 20733
Subsystem of AGORA2 Actinomyces meyeri DSM 20733, a genome-scale metabolic model of Actinomyces meyeri DSM 20733, version 2.01. It holds 17 reactions and 8 genes.

1. dihydropteroate synthase, EC 2.5.1.15
   2-Amino-4-hydroxy-6-hydroxymethyl-7,8-dihydropteridine + 4-Aminobenzoate => Dihydropteroate + H2O  (cytosol)
   Genes: BLT68_RS04780

2. dihydrofolate synthase, EC 6.3.2.12
   ATP + Dihydropteroate + L-glutamate => ADP + 7,8-Dihydrofolate + H+ + phosphate  (cytosol)
   Genes: BLT68_RS01070 and BLT68_RS01070

3. dihydrofolate reductase, EC 1.5.1.3
   7,8-Dihydrofolate + NADP+ <=> Folate + NADPH  (cytosol)
   Genes: BLT68_RS08040

4. Dihydrofolate Reductase, EC 1.5.1.3
   7,8-Dihydrofolate + H+ + NADPH <=> NADP+ + 5,6,7,8-Tetrahydrofolate  (cytosol)
   Genes: BLT68_RS08040

5. TetrahydrofolateL-glutamate gamma-ligase (ADP-forming), EC 6.3.2.17
   ATP + L-glutamate + 5,6,7,8-Tetrahydrofolate => ADP + H+ + phosphate + Tetrahydrofolyl-[Glu](2)  (cytosol)
   Genes: BLT68_RS01070 and BLT68_RS01070

6. 5-Formethyltetrahydrofolate Cyclo-Ligase, EC 6.3.3.2
   5-formyltetrahydrofolate(2-) + ATP => ADP + 5,10-Methenyltetrahydrofolate + phosphate  (cytosol)
   Genes: BLT68_RS06115

7. Methenyltetrahydrofolate Cyclohydrolase, EC 3.5.4.9
   H2O + 5,10-Methenyltetrahydrofolate <=> 10-Formyltetrahydrofolate + H+  (cytosol)
   Genes: BLT68_RS00230 and BLT68_RS00230

8. Folylpolyglutamate Synthetase (10Fthf), EC 6.3.2.17
   10-Formyltetrahydrofolate + ATP + 4 L-glutamate => 10-formyltetrahydrofolate-[Glu](5) + ADP + 3 H2O + H+ + phosphate  (cytosol)
   Genes: BLT68_RS01070 and BLT68_RS01070

9. formyltetrahydrofolate deformylase, EC 3.5.1.10
   10-Formyltetrahydrofolate + H2O => Formate + H+ + 5,6,7,8-Tetrahydrofolate  (cytosol)
   Genes: BLT68_RS00295

10. Methylenetetrahydrofolate Dehydrogenase (NADP), EC 1.5.1.5
   5,10-Methylenetetrahydrofolate + NADP+ <=> 5,10-Methenyltetrahydrofolate + NADPH  (cytosol)
   Genes: BLT68_RS00230 and BLT68_RS00230

11. 2-amino-4-hydroxy-6-hydroxymethyldihydropteridine diphosphokinase, EC 2.7.6.3
   2-Amino-4-hydroxy-6-hydroxymethyl-7,8-dihydropteridine + ATP => 2-Amino-4-hydroxy-6-hydroxymethyl-7,8-dihydropteridine diphosphate + AMP + H+  (cytosol)
   Genes: BLT68_RS04785

12. dihydropteroate synthase, EC 2.5.1.15
   2-Amino-4-hydroxy-6-hydroxymethyl-7,8-dihydropteridine diphosphate + 4-Aminobenzoate => Dihydropteroate + Diphosphate  (cytosol)
   Genes: BLT68_RS04780

13. methylenetetrahydrofolate reductase NADPH2, EC 1.5.1.20
   5-Methyltetrahydrofolate + NADP+ <=> 2 H+ + 5,10-Methylenetetrahydrofolate + NADPH  (cytosol)

14. GTP 7, 8-8, 9-Dihydrolase, EC 3.5.4.16
   GTP + H2O => Formamidopyrimidine nucleoside triphosphate  (cytosol)
   Genes: BLT68_RS04775

15. Formamidopyrimidine Nucleoside Triphosphate 7, 8-8, 9-Dihydrolase, EC 3.5.4.16
   Formamidopyrimidine nucleoside triphosphate + H2O => 2,5-Diaminopyrimidine nucleoside triphosphate + Formate + H+  (cytosol)
   Genes: BLT68_RS04775

16. GTP 7, 8-8, 9-Dihydrolase, EC 3.5.4.16
   2,5-Diaminopyrimidine nucleoside triphosphate => 2,5-Diamino-6-(5-triphosphoryl-3,4-trihydroxy-2-oxopentyl)- amino-4-oxopyrimidine  (cytosol)
   Genes: BLT68_RS04775

17. 2-Amino-4-Hydroxy-6- (Erythro-1, 2, 3-Trihydroxypropyl) Dihydropteridine Triphosphate 7, 8-8, 9-Dihydrolase, EC 3.5.4.16
   7,8-dihydroneopterin 3-triphosphate(4-) + H2O => 2,5-Diamino-6-(5-triphosphoryl-3,4-trihydroxy-2-oxopentyl)- amino-4-oxopyrimidine  (cytosol)
   Genes: BLT68_RS04775

Genes: BLT68_RS08040, BLT68_RS01070, BLT68_RS04780, BLT68_RS06115, BLT68_RS00295, BLT68_RS04785, BLT68_RS00230, BLT68_RS04775